NAD metabolism in an organism or community that the file does not name
Subsystem of Aliivibrio_sp_A11_bc57_testmultiplegenomes (TheMEMOLab/SalmonMicrobialGenomeAtlas_SMGA), a genome-scale metabolic model of an organism or community that the file does not name. It holds 18 reactions and 20 genes.

1. L-aspartate oxidase (ASPO1), EC 1.4.3.16, 1.4.3.2
   L-aspartate + H2O + O2 -> Hydrogen peroxide + Ammonium + Oxaloacetate  (cytosol)
   Genes: Aliivibrio_sp._A11_bc57__testmultiplegenomes.RAST.CDS.2718

2. L-aspartate oxidase (ASPO5), EC 1.5.99
   L-aspartate + Fumarate -> H+ + Iminoaspartate + Succinate  (cytosol)

3. quinolinate synthase (QULNS), EC 2.5.1.72
   Dihydroxyacetone phosphate + Iminoaspartate -> 2 H2O + phosphate + quinolinate(2-)  (cytosol)
   Genes: Aliivibrio_sp._A11_bc57__testmultiplegenomes.RAST.CDS.1267

4. Nicotinate-Nucleotide Diphosphorylase (Carboxylating) (NNDPR), EC 2.4.2.19
   2 H+ + 5-Phospho-alpha-D-ribose 1-diphosphate + quinolinate(2-) -> CO2 + Nicotinate D-ribonucleotide + Diphosphate  (cytosol)
   Genes: Aliivibrio_sp._A11_bc57__testmultiplegenomes.RAST.CDS.2631

5. Nicotinate-Nucleotide Adenylyltransferase (NNATr), EC 2.7.7.1, 2.7.7.18
   ATP + H+ + Nicotinate D-ribonucleotide -> Deamino-NAD+ + Diphosphate  (cytosol)
   Genes: Aliivibrio_sp._A11_bc57__testmultiplegenomes.RAST.CDS.3681

6. NAD synthase (nh3) (NADS1), EC 6.3.1.5, 6.3.5.1
   ATP + Deamino-NAD+ + Ammonium -> AMP + H+ + NAD+ + Diphosphate  (cytosol)
   Genes: Aliivibrio_sp._A11_bc57__testmultiplegenomes.RAST.CDS.3682

7. Nicotinate-nucleotide dimethylbenzimidazole phosphoribosyltransferase (NNDMBRT), EC 2.4.2.21
   5,6-Dimethylbenzimidazole + Nicotinate D-ribonucleotide -> N1-(5-Phospho-alpha-D-ribosyl)-5,6-dimethylbenzimidazole + H+ + Nicotinate  (cytosol)

8. nucleotide phosphatase (NP1_r), EC 2.4.2.1
   H+ + Nicotinate + alpha-D-Ribose 1-phosphate <-> Nicotinate D-ribonucleoside + phosphate  (cytosol)
   Genes: Aliivibrio_sp._A11_bc57__testmultiplegenomes.RAST.CDS.3472 or Aliivibrio_sp._A11_bc57__testmultiplegenomes.RAST.CDS.1745

9. Nicotinate D-Ribonucleotide Phosphohydrolase (NT5C), EC 3.1.3.-, 3.1.3.5
   H2O + Nicotinate D-ribonucleotide -> Nicotinate D-ribonucleoside + phosphate  (cytosol)
   Genes: Aliivibrio_sp._A11_bc57__testmultiplegenomes.RAST.CDS.2741 or (Aliivibrio_sp._A11_bc57__testmultiplegenomes.RAST.CDS.1463 or Aliivibrio_sp._A11_bc57__testmultiplegenomes.RAST.CDS.3465 or Aliivibrio_sp._A11_bc57__testmultiplegenomes.RAST.CDS.568) or (Aliivibrio_sp._A11_bc57__testmultiplegenomes.RAST.CDS.2741 or Aliivibrio_sp._A11_bc57__testmultiplegenomes.RAST.CDS.2203)

10. Nicotinamide-D-Ribonucleotide Amidohydrolase (r0527)
   H2O + NMN <-> Ammonium + Nicotinate D-ribonucleotide  (cytosol)
   Genes: Aliivibrio_sp._A11_bc57__testmultiplegenomes.RAST.CDS.1716

11. L-aspartate oxidase (ASPO6), EC 1.4.3.16
   L-aspartate + O2 -> Hydrogen peroxide + H+ + Iminoaspartate  (cytosol)
   Genes: Aliivibrio_sp._A11_bc57__testmultiplegenomes.RAST.CDS.2718

12. NAD diphosphatase (NADDP), EC 3.6.1.22, 3.6.1.9
   H2O + NAD+ -> AMP + 2 H+ + NMN  (cytosol)
   Genes: Aliivibrio_sp._A11_bc57__testmultiplegenomes.RAST.CDS.2424

13. nicotinamide-nucleotide adenylyltransferase (NMNAT), EC 2.7.7.1, 2.7.7.18
   ATP + H+ + NMN -> NAD+ + Diphosphate  (cytosol)
   Genes: Aliivibrio_sp._A11_bc57__testmultiplegenomes.RAST.CDS.3681

14. NAD Kinase (NADK), EC 2.7.1.23
   ATP + NAD+ -> ADP + H+ + NADP+  (cytosol)
   Genes: Aliivibrio_sp._A11_bc57__testmultiplegenomes.RAST.CDS.2

15. NAD kinase (dTTP) (NADK2), EC 2.7.1.23
   dTTP + NAD+ -> dTDP + H+ + NADP+  (cytosol)
   Genes: Aliivibrio_sp._A11_bc57__testmultiplegenomes.RAST.CDS.2

16. Purine-Nucleoside Phosphorylase (PNP), EC 2.4.2, 2.4.2.1
   phosphate + N-Ribosylnicotinamide <-> H+ + Nicotinamide + alpha-D-Ribose 1-phosphate  (cytosol)
   Genes: (Aliivibrio_sp._A11_bc57__testmultiplegenomes.RAST.CDS.3472 or Aliivibrio_sp._A11_bc57__testmultiplegenomes.RAST.CDS.1745) or (Aliivibrio_sp._A11_bc57__testmultiplegenomes.RAST.CDS.940 or Aliivibrio_sp._A11_bc57__testmultiplegenomes.RAST.CDS.572)

17. NAD(P) transhydrogenase (B-specific) (THD1)
   NAD+ + NADPH <-> NADH + NADP+  (cytosol)
   Genes: Aliivibrio_sp._A11_bc57__testmultiplegenomes.RAST.CDS.3667 or Aliivibrio_sp._A11_bc57__testmultiplegenomes.RAST.CDS.2387 or Aliivibrio_sp._A11_bc57__testmultiplegenomes.RAST.CDS.3667 or Aliivibrio_sp._A11_bc57__testmultiplegenomes.RAST.CDS.3666

18. NAD(P) transhydrogenase (THD2), EC 1.6.1.1
   2 H+ [extracellular space] + NADH [cytosol] + NADP+ [cytosol] -> 2 H+ [cytosol] + NAD+ [cytosol] + NADPH [cytosol]
   Genes: Aliivibrio_sp._A11_bc57__testmultiplegenomes.RAST.CDS.3667 or Aliivibrio_sp._A11_bc57__testmultiplegenomes.RAST.CDS.3666 or Aliivibrio_sp._A11_bc57__testmultiplegenomes.RAST.CDS.3667 or Aliivibrio_sp._A11_bc57__testmultiplegenomes.RAST.CDS.2387

Genes: Aliivibrio_sp._A11_bc57__testmultiplegenomes.RAST.CDS.2718, Aliivibrio_sp._A11_bc57__testmultiplegenomes.RAST.CDS.2424, Aliivibrio_sp._A11_bc57__testmultiplegenomes.RAST.CDS.2, Aliivibrio_sp._A11_bc57__testmultiplegenomes.RAST.CDS.3682, Aliivibrio_sp._A11_bc57__testmultiplegenomes.RAST.CDS.3681, Aliivibrio_sp._A11_bc57__testmultiplegenomes.RAST.CDS.2631, Aliivibrio_sp._A11_bc57__testmultiplegenomes.RAST.CDS.3472, Aliivibrio_sp._A11_bc57__testmultiplegenomes.RAST.CDS.1745, Aliivibrio_sp._A11_bc57__testmultiplegenomes.RAST.CDS.2741, Aliivibrio_sp._A11_bc57__testmultiplegenomes.RAST.CDS.1463, Aliivibrio_sp._A11_bc57__testmultiplegenomes.RAST.CDS.3465, Aliivibrio_sp._A11_bc57__testmultiplegenomes.RAST.CDS.568, Aliivibrio_sp._A11_bc57__testmultiplegenomes.RAST.CDS.2203, Aliivibrio_sp._A11_bc57__testmultiplegenomes.RAST.CDS.940, Aliivibrio_sp._A11_bc57__testmultiplegenomes.RAST.CDS.572, Aliivibrio_sp._A11_bc57__testmultiplegenomes.RAST.CDS.1267, Aliivibrio_sp._A11_bc57__testmultiplegenomes.RAST.CDS.3667, Aliivibrio_sp._A11_bc57__testmultiplegenomes.RAST.CDS.2387, Aliivibrio_sp._A11_bc57__testmultiplegenomes.RAST.CDS.3666, Aliivibrio_sp._A11_bc57__testmultiplegenomes.RAST.CDS.1716